Transport in Vibrio parahaemolyticus RIMD 2210633
Subsystem of KBase model GCF_000196095.1, a genome-scale metabolic model of Vibrio parahaemolyticus RIMD 2210633. It holds 72 reactions and 81 genes.
The model file names no subsystems; reactions are grouped by the subsystem or pathway that their identifiers have in BiGG, VMH, KEGG or MetaCyc, so a group may be only a fragment of its pathway.

1. ADNt2r (rxn05318_c0)
   H+ [extracellular space] + Adenosine [extracellular space] <=> H+ [cytosol] + Adenosine [cytosol]
   Genes: VP_RS04270 [VP0878]

2. Transport of dicarboxylates, extracellular (rxn05561_c0), EC 2.A.56.-.-
   H+ [extracellular space] + Fumarate [extracellular space] <=> H+ [cytosol] + Fumarate [cytosol]
   Genes: VP_RS23295 [VPA1702] and VP_RS04430 [VP0910]

3. Transport of succinate, extracellular (rxn05654_c0), EC 2.A.56.-.-
   Succinate [extracellular space] + H+ [extracellular space] <=> Succinate [cytosol] + H+ [cytosol]
   Genes: VP_RS23295 [VPA1702] and VP_RS04430 [VP0910]

4. L-methionine R-oxide transport via ABC system (rxn05614_c0)
   H2O [cytosol] + ATP [cytosol] + L-methionine R-oxide [extracellular space] => ADP [cytosol] + Phosphate [cytosol] + H+ [cytosol] + L-methionine R-oxide [cytosol]
   Genes: VP_RS03385 [VP0705] and VP_RS03380 [VP0704] and VP_RS01825 [VP0379]

5. Lead (Pb+2) ABC transporter (rxn10344_c0)
   H2O [cytosol] + ATP [cytosol] + Pb [cytosol] => ADP [cytosol] + Phosphate [cytosol] + H+ [cytosol] + Pb [extracellular space]
   Genes: VP_RS04700 [VP0959] and VP_RS03745 [VP0758]

6. oligopeptide-transporting ATPase (rxn05542_c0), EC 3.6.3.23, 3.A.1.5.-
   H2O [cytosol] + ATP [cytosol] + L-alanylglycine [extracellular space] => ADP [cytosol] + Phosphate [cytosol] + H+ [cytosol] + L-alanylglycine [cytosol]
   Genes: (VP_RS15290 [VPA0003] and oppF [VP2087] and VP_RS06515 [VP1343] and VP_RS00855 [VP0174]) or (VP_RS06525 [VP1345] and VP_RS00840 [VP0171] and oppC [VP2089]) or (VP_RS00850 [VP0173] and VP_RS06520 [VP1344] and oppD [VP2088]) or VP_RS00260 [VP0048] or (VP_RS23465 [VPA1739] and VP_RS06535 [VP1347] and VP_RS09840 [VP2025] and VP_RS10170 [VP2091])

7. deoxyuridine transport in via proton symport (rxn09685_c0)
   H+ [extracellular space] + Deoxyuridine [extracellular space] <=> H+ [cytosol] + Deoxyuridine [cytosol]
   Genes: VP_RS04270 [VP0878]

8. Dipeptide transport via ABC system (ala-thr) (rxn05545_c0), EC 3.A.1.5.-
   H2O [cytosol] + ATP [cytosol] + ala-L-Thr-L [extracellular space] => ADP [cytosol] + Phosphate [cytosol] + H+ [cytosol] + ala-L-Thr-L [cytosol]
   Genes: (VP_RS15290 [VPA0003] and oppF [VP2087] and VP_RS06515 [VP1343] and VP_RS00855 [VP0174]) or (VP_RS06525 [VP1345] and VP_RS00840 [VP0171] and oppC [VP2089]) or (oppD [VP2088] and VP_RS06520 [VP1344] and VP_RS00850 [VP0173]) or VP_RS00260 [VP0048] or (VP_RS23465 [VPA1739] and VP_RS06535 [VP1347] and VP_RS09840 [VP2025] and VP_RS10170 [VP2091])

9. phosphate ABC transporter permease protein (rxn11268_c0)
   PPi [cytosol] + H+ [cytosol] => PPi [extracellular space] + H+ [extracellular space]
   Genes: VP_RS02000 [VP0418]

10. Transport of putrescine, extracellular (rxn05687_c0)
   H+ [extracellular space] + Putrescine [extracellular space] => H+ [cytosol] + Putrescine [cytosol]
   Genes: potE [VPA1634]

11. Dipeptide transport via ABC system (ala-glu) (rxn05541_c0), EC 3.A.1.5.-
   H2O [cytosol] + ATP [cytosol] + ala-L-glu-L [extracellular space] => ADP [cytosol] + Phosphate [cytosol] + H+ [cytosol] + ala-L-glu-L [cytosol]
   Genes: (VP_RS15290 [VPA0003] and oppF [VP2087] and VP_RS06515 [VP1343] and VP_RS00855 [VP0174]) or (VP_RS06525 [VP1345] and VP_RS00840 [VP0171] and oppC [VP2089]) or (oppD [VP2088] and VP_RS06520 [VP1344] and VP_RS00850 [VP0173]) or VP_RS00260 [VP0048] or (VP_RS23465 [VPA1739] and VP_RS09840 [VP2025] and VP_RS06535 [VP1347] and VP_RS10170 [VP2091])

12. salicin transport via PEP:Pyr PTS (rxn05647_c0)
   Phosphoenolpyruvate [cytosol] + Salicin [extracellular space] <=> Pyruvate [cytosol] + Salicin-6P [cytosol]
   Genes: ptsI [VP0794]

13. INSt2r (rxn05316_c0)
   H+ [extracellular space] + Inosine [extracellular space] <=> H+ [cytosol] + Inosine [cytosol]
   Genes: VP_RS04270 [VP0878]

14. Transport of cytidine, extracellular (rxn05198_c0)
   H+ [extracellular space] + Cytidine [extracellular space] <=> H+ [cytosol] + Cytidine [cytosol]
   Genes: VP_RS04270 [VP0878]

15. glycerol-3-phosphate transport in via proton symport (rxn05578_c0)
   H+ [extracellular space] + Glycerol-3-phosphate [extracellular space] <=> H+ [cytosol] + Glycerol-3-phosphate [cytosol]
   Genes: glpT [VP2382]

16. Transport of thymidine, extracellular (rxn05200_c0)
   H+ [extracellular space] + Thymidine [extracellular space] <=> H+ [cytosol] + Thymidine [cytosol]
   Genes: VP_RS04270 [VP0878]

17. Branched chain amino acid:H+ symporter (Leucine) (rxn05243_c0)
   H+ [extracellular space] + L-Leucine [extracellular space] <=> H+ [cytosol] + L-Leucine [cytosol]
   Genes: brnQ [VPA0185] and brnQ [VP0507]

18. oligopeptide-transporting ATPase (rxn05539_c0), EC 3.6.3.23, 3.A.1.5.-
   H2O [cytosol] + ATP [cytosol] + Cys-Gly [extracellular space] => ADP [cytosol] + Phosphate [cytosol] + H+ [cytosol] + Cys-Gly [cytosol]
   Genes: (VP_RS15290 [VPA0003] and oppF [VP2087] and VP_RS00855 [VP0174] and VP_RS06515 [VP1343]) or (VP_RS06525 [VP1345] and VP_RS00840 [VP0171] and oppC [VP2089]) or (VP_RS00850 [VP0173] and VP_RS06520 [VP1344] and oppD [VP2088]) or VP_RS00260 [VP0048] or (VP_RS10170 [VP2091] and VP_RS23465 [VPA1739] and VP_RS06535 [VP1347] and VP_RS09840 [VP2025])

19. Ammonia transport via diffusion (rxn05466_c0)
   NH3 [extracellular space] <=> NH3 [cytosol]
   Genes: VP_RS07365 [VP1523] and VP_RS12100 [VP2492]

20. oligopeptide-transporting ATPase (rxn05535_c0), EC 3.6.3.23, 3.A.1.5.-
   H2O [cytosol] + ATP [cytosol] + Gly-Met [extracellular space] => ADP [cytosol] + Phosphate [cytosol] + H+ [cytosol] + Gly-Met [cytosol]
   Genes: (VP_RS15290 [VPA0003] and oppF [VP2087] and VP_RS00855 [VP0174] and VP_RS06515 [VP1343]) or (VP_RS06525 [VP1345] and VP_RS00840 [VP0171] and oppC [VP2089]) or (oppD [VP2088] and VP_RS06520 [VP1344] and VP_RS00850 [VP0173]) or VP_RS00260 [VP0048] or (VP_RS23465 [VPA1739] and VP_RS09840 [VP2025] and VP_RS06535 [VP1347] and VP_RS10170 [VP2091])

21. Glucose-6-phosphate transport via phosphate antiport (rxn05563_c0)
   2 Phosphate [cytosol] + D-glucose-6-phosphate [extracellular space] <=> 2 Phosphate [extracellular space] + D-glucose-6-phosphate [cytosol]
   Genes: uhpT [VPA0963]

22. cytochrome oxidase bo3 (ubiquinol-8: 2.5 protons) (rxn10113_c0)
   0.5 O2 [cytosol] + 2.5 H+ [cytosol] + Ubiquinol-8 [cytosol] => H2O [cytosol] + 2.5 H+ [extracellular space] + Ubiquinone-8 [cytosol]
   Genes: cyoA [VPA0627] or cyoC [VPA0629] or cyoD [VPA0630] or cyoB [VPA0628] or (cydB [VPA1138] and cydB [VP1054] and cydA [VP1053] and VP_RS20615 [VPA1137]) or sdhC [VP0843] or (petA [VP0441] and VP_RS02105 [VP0442]) or (cydC [VP1249] and cydD [VP1250])

23. Transport of deoxyadenosine, extracellular (rxn05317_c0)
   H+ [extracellular space] + Deoxyadenosine [extracellular space] <=> H+ [cytosol] + Deoxyadenosine [cytosol]
   Genes: VP_RS04270 [VP0878]

24. Hexadecanoate transport via proton symport (rxn10162_c0)
   H+ [extracellular space] + Palmitate [extracellular space] <=> H+ [cytosol] + Palmitate [cytosol]
   Genes: VP_RS16345 [VPA0222] and VP_RS10735 [VP2212] and VP_RS17495 [VPA0472] and VP_RS19285 [VPA0860] and VP_RS10740 [VP2213]

25. oligopeptide-transporting ATPase (rxn05533_c0), EC 3.6.3.23, 3.A.1.5.-
   H2O [cytosol] + ATP [cytosol] + ala-L-asp-L [extracellular space] => ADP [cytosol] + Phosphate [cytosol] + H+ [cytosol] + ala-L-asp-L [cytosol]
   Genes: (VP_RS15290 [VPA0003] and oppF [VP2087] and VP_RS00855 [VP0174] and VP_RS06515 [VP1343]) or (VP_RS06525 [VP1345] and VP_RS00840 [VP0171] and oppC [VP2089]) or (VP_RS00850 [VP0173] and VP_RS06520 [VP1344] and oppD [VP2088]) or VP_RS00260 [VP0048] or (VP_RS23465 [VPA1739] and VP_RS09840 [VP2025] and VP_RS06535 [VP1347] and VP_RS10170 [VP2091])

26. Transport of deoxycytidine, extracellular (rxn05205_c0)
   H+ [extracellular space] + Deoxycytidine [extracellular space] <=> H+ [cytosol] + Deoxycytidine [cytosol]
   Genes: VP_RS04270 [VP0878]

27. Branched chain amino acid:H+ symporter (Isoleucine) (rxn05244_c0)
   H+ [extracellular space] + L-Isoleucine [extracellular space] <=> H+ [cytosol] + L-Isoleucine [cytosol]
   Genes: brnQ [VPA0185] and brnQ [VP0507]

28. Gly-Phe ABC transporters (rxn12850_c0), EC 3.A.1.5.-
   H2O [cytosol] + ATP [cytosol] + Gly-Phe [extracellular space] => ADP [cytosol] + Phosphate [cytosol] + H+ [cytosol] + Gly-Phe [cytosol]
   Genes: (VP_RS15290 [VPA0003] and oppF [VP2087] and VP_RS06515 [VP1343] and VP_RS00855 [VP0174]) or (VP_RS06525 [VP1345] and VP_RS00840 [VP0171] and oppC [VP2089]) or (oppD [VP2088] and VP_RS06520 [VP1344] and VP_RS00850 [VP0173]) or VP_RS00260 [VP0048] or (VP_RS10170 [VP2091] and VP_RS23465 [VPA1739] and VP_RS06535 [VP1347] and VP_RS09840 [VP2025])

29. SERt2 (rxn05307_c0), EC 2.A.42.-.-
   L-Serine [extracellular space] + H+ [extracellular space] <=> L-Serine [cytosol] + H+ [cytosol]
   Genes: VP_RS20290 [VPA1067] and VP_RS10565 [VP2175] and VP_RS09150 [VP1879]

30. Gly-Cys ABC transporters (rxn12848_c0), EC 3.A.1.5.-
   H2O [cytosol] + ATP [cytosol] + Gly-Cys [extracellular space] => ADP [cytosol] + Phosphate [cytosol] + H+ [cytosol] + Gly-Cys [cytosol]
   Genes: (VP_RS15290 [VPA0003] and oppF [VP2087] and VP_RS00855 [VP0174] and VP_RS06515 [VP1343]) or (VP_RS06525 [VP1345] and VP_RS00840 [VP0171] and oppC [VP2089]) or (VP_RS00850 [VP0173] and VP_RS06520 [VP1344] and oppD [VP2088]) or VP_RS00260 [VP0048] or (VP_RS23465 [VPA1739] and VP_RS09840 [VP2025] and VP_RS06535 [VP1347] and VP_RS10170 [VP2091])

31. deoxyguanosine transport in via proton symport (rxn09688_c0)
   H+ [extracellular space] + Deoxyguanosine [extracellular space] <=> H+ [cytosol] + Deoxyguanosine [cytosol]
   Genes: VP_RS04270 [VP0878]

32. Xanthine ion-coupled transport (rxn05202_c0), EC 2.A.40.-.-
   H+ [extracellular space] + XAN [extracellular space] <=> H+ [cytosol] + XAN [cytosol]
   Genes: VP_RS00770 [VP0156]

33. oligopeptide-transporting ATPase (rxn05547_c0), EC 3.6.3.23, 3.A.1.5.-
   H2O [cytosol] + ATP [cytosol] + Gly-Gln [extracellular space] => ADP [cytosol] + Phosphate [cytosol] + H+ [cytosol] + Gly-Gln [cytosol]
   Genes: (VP_RS15290 [VPA0003] and oppF [VP2087] and VP_RS06515 [VP1343] and VP_RS00855 [VP0174]) or (VP_RS06525 [VP1345] and VP_RS00840 [VP0171] and oppC [VP2089]) or (VP_RS00850 [VP0173] and VP_RS06520 [VP1344] and oppD [VP2088]) or VP_RS00260 [VP0048] or (VP_RS23465 [VPA1739] and VP_RS06535 [VP1347] and VP_RS09840 [VP2025] and VP_RS10170 [VP2091])

34. deoxyinosine transport in via proton symport (rxn09687_c0)
   H+ [extracellular space] + Deoxyinosine [extracellular space] <=> H+ [cytosol] + Deoxyinosine [cytosol]
   Genes: VP_RS04270 [VP0878]

35. iron (III) dicitrate transport via ABC system (rxn05557_c0)
   H2O [cytosol] + ATP [cytosol] + 2 Citrate [extracellular space] + fe3 [extracellular space] => ADP [cytosol] + Phosphate [cytosol] + H+ [cytosol] + 2 Citrate [cytosol] + fe3 [cytosol]
   Genes: VP_RS23080 [VPA1655] or fecE [VPA1652]

36. ATP phosphohydrolase (vitamin B12-importing) (rxn05515_c0), EC 3.6.3.33
   H2O [cytosol] + ATP [cytosol] + Vitamin B12r [extracellular space] => ADP [cytosol] + Phosphate [cytosol] + H+ [cytosol] + Vitamin B12r [cytosol]
   Genes: btuC [VP1311] and btuD [VP1312] and btuF [VP0477]

37. cytosine transport in via proton symport (rxn05527_c0)
   H+ [extracellular space] + Cytosine [extracellular space] <=> H+ [cytosol] + Cytosine [cytosol]
   Genes: codB [VPA1242]

38. monosaccharide-transporting ATPase (rxn05549_c0), EC 3.6.3.17
   H2O [cytosol] + ATP [cytosol] + Thyminose [extracellular space] => ADP [cytosol] + Phosphate [cytosol] + H+ [cytosol] + Thyminose [cytosol]
   Genes: rbsA [VPA1086] and rbsB [VPA1084] and rbsC [VPA1085] and rbsD [VPA1087]

39. Inorganic phosphate transporter (rxn05312_c0), EC 2.A.20.-.-
   Phosphate [cytosol] + H+ [cytosol] => Phosphate [extracellular space] + H+ [extracellular space]
   Genes: VP_RS02000 [VP0418]

40. Gly-Try ABC transporters (rxn12851_c0), EC 3.A.1.5.-
   H2O [cytosol] + ATP [cytosol] + Gly-Tyr [extracellular space] => ADP [cytosol] + Phosphate [cytosol] + H+ [cytosol] + Gly-Tyr [cytosol]
   Genes: (VP_RS15290 [VPA0003] and oppF [VP2087] and VP_RS06515 [VP1343] and VP_RS00855 [VP0174]) or (VP_RS06525 [VP1345] and VP_RS00840 [VP0171] and oppC [VP2089]) or (oppD [VP2088] and VP_RS06520 [VP1344] and VP_RS00850 [VP0173]) or VP_RS00260 [VP0048] or (VP_RS23465 [VPA1739] and VP_RS06535 [VP1347] and VP_RS09840 [VP2025] and VP_RS10170 [VP2091])

41. Proton sodium antiport (rxn05209_c0)
   H+ [cytosol] + Na+ [extracellular space] <=> H+ [extracellular space] + Na+ [cytosol]
   Genes: nhaA [VP1228] or (tet(35) [VP1134] and VP_RS08560 [VP1782] and VP_RS02970 [VP0618]) or (VP_RS02970 [VP0618] and VP_RS08560 [VP1782] and tet(35) [VP1134])

42. Tetradecanoate transport via proton symport (rxn10163_c0)
   H+ [extracellular space] + Myristic acid [extracellular space] <=> H+ [cytosol] + Myristic acid [cytosol]
   Genes: VP_RS16345 [VPA0222] and VP_RS10735 [VP2212] and VP_RS17495 [VPA0472] and VP_RS19285 [VPA0860] and VP_RS10740 [VP2213]

43. cobalt transport in/out via permease (no H+) (rxn10474_c0)
   Co2+ [cytosol] <=> Co2+ [extracellular space]
   Genes: VP_RS11595 [VP2389]

44. L-methionine S-oxide transport via ABC system (rxn05613_c0)
   H2O [cytosol] + ATP [cytosol] + L-Methionine S-oxide [extracellular space] => ADP [cytosol] + Phosphate [cytosol] + H+ [cytosol] + L-Methionine S-oxide [cytosol]
   Genes: VP_RS03385 [VP0705] and VP_RS03380 [VP0704] and VP_RS01825 [VP0379]

45. oligopeptide-transporting ATPase (rxn05544_c0), EC 3.6.3.23, 3.A.1.5.-
   H2O [cytosol] + ATP [cytosol] + Ala-Leu [extracellular space] => ADP [cytosol] + Phosphate [cytosol] + H+ [cytosol] + Ala-Leu [cytosol]
   Genes: (VP_RS15290 [VPA0003] and oppF [VP2087] and VP_RS00855 [VP0174] and VP_RS06515 [VP1343]) or (VP_RS06525 [VP1345] and VP_RS00840 [VP0171] and oppC [VP2089]) or (VP_RS00850 [VP0173] and VP_RS06520 [VP1344] and oppD [VP2088]) or VP_RS00260 [VP0048] or (VP_RS23465 [VPA1739] and VP_RS06535 [VP1347] and VP_RS09840 [VP2025] and VP_RS10170 [VP2091])

46. oligopeptide-transporting ATPase (rxn05537_c0), EC 3.6.3.23
   H2O [cytosol] + ATP [cytosol] + gly-asp-L [extracellular space] => ADP [cytosol] + Phosphate [cytosol] + H+ [cytosol] + gly-asp-L [cytosol]
   Genes: (VP_RS15290 [VPA0003] and oppF [VP2087] and VP_RS00855 [VP0174] and VP_RS06515 [VP1343]) or (VP_RS06525 [VP1345] and VP_RS00840 [VP0171] and oppC [VP2089]) or (VP_RS00850 [VP0173] and VP_RS06520 [VP1344] and oppD [VP2088]) or VP_RS00260 [VP0048] or (VP_RS23465 [VPA1739] and VP_RS06535 [VP1347] and VP_RS09840 [VP2025] and VP_RS10170 [VP2091])

47. Fe(III)dicitrate-ABC transport (rxn05189_c0), EC 3.6.3.34, 7.2.2.r
   H2O [cytosol] + ATP [cytosol] + Fe(III)dicitrate [extracellular space] => ADP [cytosol] + Phosphate [cytosol] + H+ [cytosol] + Fe(III)dicitrate [cytosol]
   Genes: VP_RS23080 [VPA1655]

48. Hypoxanthine ion-coupled transport (rxn05201_c0)
   H+ [extracellular space] + HYXN [extracellular space] <=> H+ [cytosol] + HYXN [cytosol]
   Genes: VP_RS03220 [VP0672]

49. Dipeptide transport via ABC system (gly-pro-L) (rxn05538_c0), EC 3.A.1.5.-
   H2O [cytosol] + ATP [cytosol] + gly-pro-L [extracellular space] => ADP [cytosol] + Phosphate [cytosol] + H+ [cytosol] + gly-pro-L [cytosol]
   Genes: (VP_RS15290 [VPA0003] and oppF [VP2087] and VP_RS06515 [VP1343] and VP_RS00855 [VP0174]) or (VP_RS06525 [VP1345] and VP_RS00840 [VP0171] and oppC [VP2089]) or (VP_RS00850 [VP0173] and VP_RS06520 [VP1344] and oppD [VP2088]) or VP_RS00260 [VP0048] or (VP_RS23465 [VPA1739] and VP_RS06535 [VP1347] and VP_RS09840 [VP2025] and VP_RS10170 [VP2091])

50. sulfate transport in via proton symport (rxn05651_c0), EC 2.A.53.-.-
   Sulfate [extracellular space] + H+ [extracellular space] <=> Sulfate [cytosol] + H+ [cytosol]
   Genes: VP_RS12185 [VP2513] and VP_RS10030 [VP2063]

51. cytochrome-c oxidase (H+/e- = 2) (rxn10043_c0), EC 1.9.3.1
   0.5 O2 [cytosol] + 6 H+ [cytosol] + 2 Cytochrome c2+ [cytosol] <=> H2O [cytosol] + 4 H+ [extracellular space] + 2 Cytochrome c3+ [cytosol]
   Genes: coxB [VPA0536] and VP_RS17800 [VPA0539] and ctaD [VPA0537]

52. D-ribose transport out via ABC system (rxn05644_c0), EC 3.A.1.2.-
   H2O [cytosol] + ATP [cytosol] + D-Ribose [cytosol] => ADP [cytosol] + Phosphate [cytosol] + H+ [cytosol] + D-Ribose [extracellular space]
   Genes: rbsB [VPA1084] and rbsA [VPA1086] and rbsD [VPA1087] and rbsC [VPA1085]

53. Gly-Leu ABC transporters (rxn12849_c0), EC 3.A.1.5.-
   H2O [cytosol] + ATP [cytosol] + Gly-Leu [extracellular space] => ADP [cytosol] + Phosphate [cytosol] + H+ [cytosol] + Gly-Leu [cytosol]
   Genes: (VP_RS15290 [VPA0003] and oppF [VP2087] and VP_RS06515 [VP1343] and VP_RS00855 [VP0174]) or (VP_RS06525 [VP1345] and VP_RS00840 [VP0171] and oppC [VP2089]) or (oppD [VP2088] and VP_RS06520 [VP1344] and VP_RS00850 [VP0173]) or VP_RS00260 [VP0048] or (VP_RS23465 [VPA1739] and VP_RS09840 [VP2025] and VP_RS06535 [VP1347] and VP_RS10170 [VP2091])

54. TYRt6 (rxn05301_c0), EC 2.A.3.1.-
   H+ [extracellular space] + L-Tyrosine [extracellular space] <=> H+ [cytosol] + L-Tyrosine [cytosol]
   Genes: VP_RS06925 [VP1426] and VP_RS17670 [VPA0509]

55. O2 transport via diffusion (rxn05468_c0)
   O2 [extracellular space] <=> O2 [cytosol]

56. Vitamin ABC transport (rxn05187_c0)
   H2O [cytosol] + ATP [cytosol] + Vitamin B12 [extracellular space] => ADP [cytosol] + Phosphate [cytosol] + H+ [cytosol] + Vitamin B12 [cytosol]
   Genes: btuC [VP1311] and btuD [VP1312] and btuF [VP0477]

57. choline transport via proton symport (rxn09692_c0)
   H+ [extracellular space] + Choline [extracellular space] <=> H+ [cytosol] + Choline [cytosol]
   Genes: VP_RS09255 [VP1905] and VP_RS08300 [VP1723] and VP_RS07065 [VP1456] and VP_RS16950 [VPA0356]

58. Dipeptide transport via ABC system (gly-glu) (rxn05534_c0)
   H2O [cytosol] + ATP [cytosol] + gly-glu-L [extracellular space] => ADP [cytosol] + Phosphate [cytosol] + H+ [cytosol] + gly-glu-L [cytosol]
   Genes: (VP_RS15290 [VPA0003] and oppF [VP2087] and VP_RS00855 [VP0174] and VP_RS06515 [VP1343]) or (VP_RS06525 [VP1345] and VP_RS00840 [VP0171] and oppC [VP2089]) or (VP_RS00850 [VP0173] and VP_RS06520 [VP1344] and oppD [VP2088]) or VP_RS00260 [VP0048] or (VP_RS23465 [VPA1739] and VP_RS09840 [VP2025] and VP_RS06535 [VP1347] and VP_RS10170 [VP2091])

59. L-valine transport in via proton symport (rxn05669_c0)
   H+ [extracellular space] + L-Valine [extracellular space] <=> H+ [cytosol] + L-Valine [cytosol]
   Genes: brnQ [VPA0185] and brnQ [VP0507]

60. oligopeptide-transporting ATPase (rxn05540_c0), EC 3.6.3.23, 3.A.1.5.-
   H2O [cytosol] + ATP [cytosol] + Ala-Gln [extracellular space] => ADP [cytosol] + Phosphate [cytosol] + H+ [cytosol] + Ala-Gln [cytosol]
   Genes: (VP_RS15290 [VPA0003] and oppF [VP2087] and VP_RS06515 [VP1343] and VP_RS00855 [VP0174]) or (VP_RS06525 [VP1345] and VP_RS00840 [VP0171] and oppC [VP2089]) or (oppD [VP2088] and VP_RS06520 [VP1344] and VP_RS00850 [VP0173]) or VP_RS00260 [VP0048] or (VP_RS23465 [VPA1739] and VP_RS09840 [VP2025] and VP_RS06535 [VP1347] and VP_RS10170 [VP2091])

61. Uracil permease (rxn05197_c0), EC 2.A.40.-.-
   H+ [extracellular space] + Uracil [extracellular space] <=> H+ [cytosol] + Uracil [cytosol]
   Genes: VP_RS11080 [VP2283]

62. Dipeptide transport via ABC system (met-ala) (rxn05536_c0), EC 3.A.1.5.-
   H2O [cytosol] + ATP [cytosol] + met-L-ala-L [extracellular space] => ADP [cytosol] + Phosphate [cytosol] + H+ [cytosol] + met-L-ala-L [cytosol]
   Genes: (VP_RS15290 [VPA0003] and oppF [VP2087] and VP_RS06515 [VP1343] and VP_RS00855 [VP0174]) or (VP_RS06525 [VP1345] and VP_RS00840 [VP0171] and oppC [VP2089]) or (VP_RS00850 [VP0173] and VP_RS06520 [VP1344] and oppD [VP2088]) or VP_RS00260 [VP0048] or (VP_RS23465 [VPA1739] and VP_RS09840 [VP2025] and VP_RS06535 [VP1347] and VP_RS10170 [VP2091])

63. Dipeptide transport via ABC system (gly-asn) (rxn05546_c0), EC 3.A.1.5.-
   H2O [cytosol] + ATP [cytosol] + gly-asn-L [extracellular space] => ADP [cytosol] + Phosphate [cytosol] + H+ [cytosol] + gly-asn-L [cytosol]
   Genes: (VP_RS15290 [VPA0003] and oppF [VP2087] and VP_RS00855 [VP0174] and VP_RS06515 [VP1343]) or (VP_RS06525 [VP1345] and VP_RS00840 [VP0171] and oppC [VP2089]) or (oppD [VP2088] and VP_RS06520 [VP1344] and VP_RS00850 [VP0173]) or VP_RS00260 [VP0048] or (VP_RS23465 [VPA1739] and VP_RS09840 [VP2025] and VP_RS06535 [VP1347] and VP_RS10170 [VP2091])

64. Octadecanoate transport via proton symport (rxn10161_c0)
   H+ [extracellular space] + ocdca [extracellular space] <=> H+ [cytosol] + ocdca [cytosol]
   Genes: VP_RS16345 [VPA0222] and VP_RS10735 [VP2212] and VP_RS17495 [VPA0472] and VP_RS19285 [VPA0860] and VP_RS10740 [VP2213]

65. oligopeptide-transporting ATPase (rxn05543_c0), EC 3.6.3.23, 3.A.1.5.-
   H2O [cytosol] + ATP [cytosol] + Ala-His [extracellular space] => ADP [cytosol] + Phosphate [cytosol] + H+ [cytosol] + Ala-His [cytosol]
   Genes: (VP_RS15290 [VPA0003] and oppF [VP2087] and VP_RS00855 [VP0174] and VP_RS06515 [VP1343]) or (VP_RS06525 [VP1345] and VP_RS00840 [VP0171] and oppC [VP2089]) or (VP_RS00850 [VP0173] and VP_RS06520 [VP1344] and oppD [VP2088]) or VP_RS00260 [VP0048] or (VP_RS10170 [VP2091] and VP_RS23465 [VPA1739] and VP_RS06535 [VP1347] and VP_RS09840 [VP2025])

66. CO2 transporter via diffusion (rxn05467_c0)
   CO2 [extracellular space] <=> CO2 [cytosol]

67. transport of 4-hydroxybenzyl alcohol [extraorganism-cytosol](passive) (rxn12376_c0)
   4-Hydroxy-benzylalcohol [cytosol] => 4-Hydroxy-benzylalcohol [extracellular space]

68. chlorideion transport out via diffusion (rxn10473_c0)
   Cl- [extracellular space] => Cl- [cytosol]

69. Copper transport via ABC system (rxn10481_c0)
   H2O [cytosol] + ATP [cytosol] + Cu2+ [extracellular space] => ADP [cytosol] + Phosphate [cytosol] + Cu2+ [cytosol] + H+ [cytosol]
   Genes: VP_RS04700 [VP0959] and VP_RS07445 [VP1539] and VP_RS03745 [VP0758]

70. Copper-transporting ATPase (rxn05528_c0), EC 3.6.3.-, 3.6.3.4, 3.A.3.-.-
   H2O [cytosol] + ATP [cytosol] + Cu2+ [cytosol] => ADP [cytosol] + Phosphate [cytosol] + Cu2+ [extracellular space] + H+ [cytosol]
   Genes: VP_RS04700 [VP0959] and VP_RS07445 [VP1539] and VP_RS03745 [VP0758]

71. Mg2+-importing ATPase (rxn10571_c0), EC 3.6.3.2, 7.2.2.m
   H2O [cytosol] + ATP [cytosol] + Mg [extracellular space] => ADP [cytosol] + Phosphate [cytosol] + H+ [cytosol] + Mg [cytosol]

72. magnesium transport in/out via permease (no H+) (rxn05616_c0), EC 1.A.35.-.-
   Mg [cytosol] <=> Mg [extracellular space]
   Genes: VP_RS11595 [VP2389]